Methane metabolism in Latilactobacillus fuchuensis DSM 14340 = JCM 11249
Subsystem of Lactobacillus fuchuensis DSM 14340 = JCM 11249 (Tjmoutinho/Lactobacillus), a genome-scale metabolic model of Latilactobacillus fuchuensis DSM 14340 = JCM 11249. It holds 4 reactions and 5 genes.
The model file names no subsystems; reactions are grouped by the subsystem or pathway that their identifiers have in BiGG, VMH, KEGG or MetaCyc, so a group may be only a fragment of its pathway.

1. D-arabino-hex-3-ulose-6-phosphate isomerase (rxn03644_c), EC 5.3.1.27
   D-arabino-6-Phospho-hex-3-ulose <-> D-fructose-6-phosphate  (cytosol)
   Genes: 1423747_._3_._peg_._408

2. ATP:D-fructose-6-phosphate 1-phosphotransferase (rxn00545_c), EC 2.7.1.11
   ATP + D-fructose-6-phosphate <-> ADP + H+ + D-fructose-1,6-bisphosphate  (cytosol)
   Genes: 1423747_._3_._peg_._303 or 1423747_._3_._peg_._1645

3. D-Fructose-1,6-bisphosphate 1-phosphohydrolase (rxn00549_c), EC 3.1.3.11
   H2O + D-fructose-1,6-bisphosphate -> Phosphate + D-fructose-6-phosphate  (cytosol)
   Genes: 1423747_._3_._peg_._1433

4. D-fructose-1,6-bisphosphate D-glyceraldehyde-3-phosphate-lyase (glycerone-phosphate-forming) (rxn00786_c), EC 4.1.2.13
   D-fructose-1,6-bisphosphate <-> Glycerone-phosphate + Glyceraldehyde3-phosphate  (cytosol)
   Genes: 1423747_._3_._peg_._1776